Lactobacillus casei strain LC5 (Tjmoutinho/Lactobacillus): Amino sugar and nucleotide sugar metabolism
Organism: Lacticaseibacillus casei
17 reactions and 17 genes.
The model file names no subsystems; reactions are grouped by the subsystem or pathway that their identifiers have in BiGG, VMH, KEGG or MetaCyc, so a group may be only a fragment of its pathway.

reaction | equation | compartment | EC | gene rule | PMID
ATP:L-arabinose 1-phosphotransferase | ATP + L-Arabinose <=> ADP + H+ + beta-L-Arabinose 1-phosphate | cytosol | 2.7.1.46 | 1582__SBML_DOTcSBML_DOT__peg_._2745 | -
CDP-3,6-dideoxy-D-glucose 2-epimerase | CDPparatose <=> CDPtyvelose | cytosol | 5.1.3.10 | 1582__SBML_DOTcSBML_DOT__peg_._1965 | -
N-Acetyl-D-glucosamine 1-phosphate 1,6-phosphomutase | N-Acetyl-D-glucosamine 6-phosphate <=> N-Acetyl-D-glucosamine1-phosphate | cytosol | 5.4.2.3 | 1582__SBML_DOTcSBML_DOT__peg_._287 | -
UTP:N-acetyl-alpha-D-glucosamine-1-phosphate uridylyltransferase | UTP + N-Acetyl-D-glucosamine1-phosphate <=> PPi + UDP-N-acetylglucosamine | cytosol | 2.7.7.23 | (1582__SBML_DOTcSBML_DOT__peg_._2605 and 1582__SBML_DOTcSBML_DOT__peg_._2605) or 1582__SBML_DOTcSBML_DOT__peg_._1992 | -
UDP-N-acetyl-D-glucosamine 2-epimerase | H2O + UDP-N-acetylglucosamine => UDP + N-Acetyl-D-mannosamine | cytosol | 3.2.1.183, 5.1.3.14 | 1582__SBML_DOTcSBML_DOT__peg_._1965 | -
ATP:N-acyl-D-mannosamine 6-phosphotransferase | ATP + N-Acetyl-D-mannosamine <=> ADP + H+ + N-Acetylmannosamine 6-phosphate | cytosol | 2.7.1.60 | 1582__SBML_DOTcSBML_DOT__peg_._2731 | -
N-Acetyl-D-glucosamine 6-phosphate 2-epimerase | N-Acetyl-D-glucosamine 6-phosphate <=> N-Acetylmannosamine 6-phosphate | cytosol | 5.1.3.9 | 1582__SBML_DOTcSBML_DOT__peg_._2055 | -
UDP-N-acetyl-D-glucosamine 4-epimerase | UDP-N-acetylglucosamine <=> UDP-N-acetyl-D-galactosamine | cytosol | 5.1.3.2, 5.1.3.7 | 1582__SBML_DOTcSBML_DOT__peg_._1970 or 1582__SBML_DOTcSBML_DOT__peg_._600 | -
UDP-N-acetyl-D-glucosamine 2-epimerase | UDP-N-acetylglucosamine <=> UDP-N-acetyl-D-mannosamine | cytosol | 5.1.3.14 | 1582__SBML_DOTcSBML_DOT__peg_._1965 | -
Phosphoenolpyruvate:UDP-N-acetyl-D-glucosamine 1-carboxyvinyl-transferase | UDP-N-acetylglucosamine + Phosphoenolpyruvate <=> Phosphate + UDP-N-acetylglucosamine enolpyruvate | cytosol | 2.5.1.7 | 1582__SBML_DOTcSBML_DOT__peg_._2590 | -
UDP-N-acetylmuramate:NADP+ oxidoreductase | NADP + UDP-MurNAc <=> NADPH + H+ + UDP-N-acetylglucosamine enolpyruvate | cytosol | 1.1.1.158, 1.3.1.98 | 1582__SBML_DOTcSBML_DOT__peg_._970 | -
N-Acetyl-D-glucosamine-6-phosphate amidohydrolase | H2O + N-Acetyl-D-glucosamine 6-phosphate <=> Acetate + D-Glucosamine phosphate | cytosol | 3.5.1.25 | 1582__SBML_DOTcSBML_DOT__peg_._1822 | -
D-glucosamine-6-phosphate aminohydrolase (ketol isomerizing) | H2O + D-Glucosamine phosphate => NH3 + D-fructose-6-phosphate | cytosol | 3.5.99.6 | 1582__SBML_DOTcSBML_DOT__peg_._3035 | -
D-Glucosamine 1-phosphate 1,6-phosphomutase | D-Glucosamine1-phosphate <=> D-Glucosamine phosphate | cytosol | 5.4.2.10 | 1582__SBML_DOTcSBML_DOT__peg_._926 or 1582__SBML_DOTcSBML_DOT__peg_._984 | -
UDP-glucose 4,6-hydro-lyase (UDP-4-dehydro-6-deoxy-D-glucose-forming) | UDP-glucose <=> H2O + UDP-4-oxo-6-deoxy-D-glucose | cytosol | 4.2.1.76 | 1582__SBML_DOTcSBML_DOT__peg_._44 | -
Acetyl-CoA:D-glucosamine-1-phosphate N-acetyltransferase | Acetyl-CoA + D-Glucosamine1-phosphate => CoA + H+ + N-Acetyl-D-glucosamine1-phosphate | cytosol | 2.3.1.157 | 1582__SBML_DOTcSBML_DOT__peg_._2605 and 1582__SBML_DOTcSBML_DOT__peg_._2605 | -
ATP:D-galacturonate 1-phosphotransferase | ATP + D-Galacturonate <=> ADP + H+ + D-Galacturonate 1-phosphate | cytosol | 2.7.1.44 | 1582__SBML_DOTcSBML_DOT__peg_._1676 | -